Fatty acid synthesis in Streptococcus dysgalactiae subsp equisimilis AC 2713
Subsystem of AGORA2 Streptococcus dysgalactiae subsp equisimilis AC 2713, a genome-scale metabolic model of Streptococcus dysgalactiae subsp equisimilis AC 2713, version 2.01. It holds 104 reactions and 9 genes.

1. 3-oxoacyl-[acyl-carrier-protein] synthase (n-C10:0), EC 2.3.1.41
   proton + Malonyl-[acyl-carrier protein] + Octanoyl-ACP (n-C8:0ACP) => 3-Oxodecanoyl-[acyl-carrier protein] + acyl carrier protein + Carbon dioxide  (cytosol)
   Genes: SDSE_RS19450 and SDSE_RS19475

2. 3-oxoacyl-[acyl-carrier-protein] reductase (n-C10:0), EC 1.1.1.100
   3-Oxodecanoyl-[acyl-carrier protein] + proton + Nicotinamide adenine dinucleotide phosphate - reduced <=> (R)-3-Hydroxydecanoyl-[acyl-carrier protein] + Nicotinamide adenine dinucleotide phosphate  (cytosol)
   Genes: SDSE_RS19455 or SDSE_RS12980

3. 10-methyl-undecanoyl-ACPmalonyl-[acyl-carrier-protein] C-acyltransferase (decarboxylating), EC 2.3.1.41
   10-methyl-undecanoyl-ACP + proton + Malonyl-[acyl-carrier protein] => 12-methyl-3-oxo-tridecanoyl-ACP + acyl carrier protein + Carbon dioxide  (cytosol)
   Genes: SDSE_RS19475 and SDSE_RS19450

4. 12-methyl-3-oxo-tridecanoyl-ACPNADP+ oxidoreductase, EC 1.1.1.100
   12-methyl-3-oxo-tridecanoyl-ACP + proton + Nicotinamide adenine dinucleotide phosphate - reduced <=> 12-methyl-3-hydroxy-tridecanoyl-ACP + Nicotinamide adenine dinucleotide phosphate  (cytosol)
   Genes: SDSE_RS12980 or SDSE_RS19455

5. 3-oxoacyl-[acyl-carrier-protein] synthase (n-C12:0), EC 2.3.1.41
   Decanoyl-ACP (n-C10:0ACP) + proton + Malonyl-[acyl-carrier protein] => 3-Oxododecanoyl-[acyl-carrier protein] + acyl carrier protein + Carbon dioxide  (cytosol)
   Genes: SDSE_RS19475 and SDSE_RS19450

6. 3-oxoacyl-[acyl-carrier-protein] reductase (n-C12:0), EC 1.1.1.100
   3-Oxododecanoyl-[acyl-carrier protein] + proton + Nicotinamide adenine dinucleotide phosphate - reduced <=> (R)-3-Hydroxydodecanoyl-[acyl-carrier protein] + Nicotinamide adenine dinucleotide phosphate  (cytosol)
   Genes: SDSE_RS19455 or SDSE_RS12980

7. 12-methyl-tridecanoyl-ACPmalonyl-[acyl-carrier-protein] C-acyltransferase (decarboxylating), EC 2.3.1.41
   12-methyl-tridecanoyl-ACP + proton + Malonyl-[acyl-carrier protein] => 14-methyl-3-oxo-pentadecanoyl-ACP + acyl carrier protein + Carbon dioxide  (cytosol)
   Genes: SDSE_RS19450 and SDSE_RS19475

8. 14-methyl-3-oxo-pentadecanoyl-ACPNADP+ oxidoreductase, EC 1.1.1.100
   14-methyl-3-oxo-pentadecanoyl-ACP + proton + Nicotinamide adenine dinucleotide phosphate - reduced <=> 14-methyl-3-hydroxy-pentadecanoyl-ACP + Nicotinamide adenine dinucleotide phosphate  (cytosol)
   Genes: SDSE_RS19455 or SDSE_RS12980

9. 3-oxoacyl-[acyl-carrier-protein] synthase (n-C14:0), EC 2.3.1.41
   Dodecanoyl-ACP (n-C12:0ACP) + proton + Malonyl-[acyl-carrier protein] => 3-Oxotetradecanoyl-[acyl-carrier protein] + acyl carrier protein + Carbon dioxide  (cytosol)
   Genes: SDSE_RS19450 and SDSE_RS19475

10. 3-oxoacyl-[acyl-carrier-protein] reductase (n-C14:0), EC 1.1.1.100
   3-Oxotetradecanoyl-[acyl-carrier protein] + proton + Nicotinamide adenine dinucleotide phosphate - reduced <=> (R)-3-Hydroxytetradecanoyl-[acyl-carrier protein] + Nicotinamide adenine dinucleotide phosphate  (cytosol)
   Genes: SDSE_RS19455 or SDSE_RS12980

11. 3-oxoacyl-[acyl-carrier-protein] synthase (n-C16:0), EC 2.3.1.41
   proton + Malonyl-[acyl-carrier protein] + Myristoyl-ACP (n-C14:0ACP) => 3-Oxohexadecanoyl-[acyl-carrier protein] + acyl carrier protein + Carbon dioxide  (cytosol)
   Genes: SDSE_RS19450 and SDSE_RS19475

12. 3-oxoacyl-[acyl-carrier-protein] reductase (n-C16:0), EC 1.1.1.100
   3-Oxohexadecanoyl-[acyl-carrier protein] + proton + Nicotinamide adenine dinucleotide phosphate - reduced <=> R-3-hydroxypalmitoyl-[acyl-carrier protein] + Nicotinamide adenine dinucleotide phosphate  (cytosol)
   Genes: SDSE_RS19455 or SDSE_RS12980

13. 3-oxoacyl-[acyl-carrier-protein] synthase (n-C18:0), EC 2.3.1.41
   proton + Malonyl-[acyl-carrier protein] + Palmitoyl-ACP (n-C16:0ACP) => 3-Oxooctadecanoyl-[acyl-carrier protein] + acyl carrier protein + Carbon dioxide  (cytosol)
   Genes: SDSE_RS19450 and SDSE_RS19475

14. 3-oxoacyl-[acyl-carrier-protein] reductase (n-C18:0), EC 1.1.1.100
   3-Oxooctadecanoyl-[acyl-carrier protein] + proton + Nicotinamide adenine dinucleotide phosphate - reduced <=> (R)-3-Hydroxyoctadecanoyl-[acyl-carrier protein] + Nicotinamide adenine dinucleotide phosphate  (cytosol)
   Genes: SDSE_RS19455 or SDSE_RS12980

15. 2-methylpropionyl-ACPmalonyl-[acyl-carrier-protein] C-acyltransferase (decarboxylating), EC 2.3.1.41
   2-methylpropionyl-ACP,isobutyryl-ACP + proton + Malonyl-[acyl-carrier protein] => 4-methyl-3-oxo-pentanoyl-ACP + acyl carrier protein + Carbon dioxide  (cytosol)
   Genes: SDSE_RS19475 and SDSE_RS19450

16. 4-methyl-3-oxo-pentanoyl-ACPNADP+ oxidoreductase, EC 1.1.1.100
   4-methyl-3-oxo-pentanoyl-ACP + proton + Nicotinamide adenine dinucleotide phosphate - reduced <=> 4-methyl-3-hydroxy-pentanoyl-ACP + Nicotinamide adenine dinucleotide phosphate  (cytosol)
   Genes: SDSE_RS19455 or SDSE_RS12980

17. 3-methylbutanoyl-ACPmalonyl-[acyl-carrier-protein] C-acyltransferase (decarboxylating), EC 2.3.1.41
   3-methylbutanoyl-ACP,isovaleryl-ACP + proton + Malonyl-[acyl-carrier protein] => 5-methyl-3-oxo-hexanoyl-ACP + acyl carrier protein + Carbon dioxide  (cytosol)
   Genes: SDSE_RS19475 and SDSE_RS19450

18. 5-methyl-3-oxo-hexanoyl-ACPNADP+ oxidoreductase, EC 1.1.1.100
   5-methyl-3-oxo-hexanoyl-ACP + proton + Nicotinamide adenine dinucleotide phosphate - reduced <=> 5-methyl-3-hydroxy-hexanoyl-ACP + Nicotinamide adenine dinucleotide phosphate  (cytosol)
   Genes: SDSE_RS12980 or SDSE_RS19455

19. 5-methyl-3-hydroxy-hexanoyl-ACP hydro-lyase, EC 4.2.1.59
   5-methyl-3-hydroxy-hexanoyl-ACP => 5-methyl-trans-hex-2-enoyl-ACP + Water  (cytosol)

20. 5mthex2eACP[c][e]:nad[c]P+ oxidoreductase (A-specific), EC 1.3.1.10
   5-methyl-trans-hex-2-enoyl-ACP + proton + Nicotinamide adenine dinucleotide phosphate - reduced => 5-methyl-hexanoyl-ACP + Nicotinamide adenine dinucleotide phosphate  (cytosol)

21. 5-methyl-hexanoyl-ACPmalonyl-[acyl-carrier-protein] C-acyltransferase (decarboxylating), EC 2.3.1.41
   5-methyl-hexanoyl-ACP + proton + Malonyl-[acyl-carrier protein] => 7-methyl-3-oxo-octanoyl-ACP + acyl carrier protein + Carbon dioxide  (cytosol)
   Genes: SDSE_RS19450 and SDSE_RS19475

22. 7-methyl-3-oxo-octanoyl-ACPNADP+ oxidoreductase, EC 1.1.1.100
   7-methyl-3-oxo-octanoyl-ACP + proton + Nicotinamide adenine dinucleotide phosphate - reduced <=> 7-methyl-3-hydroxy-octanoyl-ACP + Nicotinamide adenine dinucleotide phosphate  (cytosol)
   Genes: SDSE_RS12980 or SDSE_RS19455

23. 7-methyl-3-hydroxy-octanoyl-ACP hydro-lyase, EC 4.2.1.59
   7-methyl-3-hydroxy-octanoyl-ACP => 7-methyl-trans-oct-2-enoyl-ACP + Water  (cytosol)

24. 7-methyl-trans-oct-2-enoyl-ACPNAD+ oxidoreductase (A-specific), EC 1.3.1.9
   7-methyl-trans-oct-2-enoyl-ACP + proton + Nicotinamide adenine dinucleotide - reduced => 7-methyl-octanoyl-ACP + Nicotinamide adenine dinucleotide  (cytosol)

25. 7-methyl-octanoyl-ACPmalonyl-[acyl-carrier-protein] C-acyltransferase (decarboxylating), EC 2.3.1.41
   7-methyl-octanoyl-ACP + proton + Malonyl-[acyl-carrier protein] => 9-methyl-3-oxo-decanoyl-ACP + acyl carrier protein + Carbon dioxide  (cytosol)
   Genes: SDSE_RS19450 and SDSE_RS19475

26. 9-methyl-3-oxo-decanoyl-ACPNADP+ oxidoreductase, EC 1.1.1.100
   9-methyl-3-oxo-decanoyl-ACP + proton + Nicotinamide adenine dinucleotide phosphate - reduced <=> 9-methyl-3-hydroxy-decanoyl-ACP + Nicotinamide adenine dinucleotide phosphate  (cytosol)
   Genes: SDSE_RS19455 or SDSE_RS12980

27. 9-methyl-3-hydroxy-decanoyl-ACP hydro-lyase, EC 4.2.1.59
   9-methyl-3-hydroxy-decanoyl-ACP => 9-methyl-trans-dec-2-enoyl-ACP + Water  (cytosol)

28. 9mtdec2eACP[c][e]:nad[c]P+ oxidoreductase (A-specific, EC 1.3.1.10
   9-methyl-trans-dec-2-enoyl-ACP + proton + Nicotinamide adenine dinucleotide phosphate - reduced => 9-methyl-decanoyl-ACP + Nicotinamide adenine dinucleotide phosphate  (cytosol)

29. 9-methyl-decanoyl-ACPmalonyl-[acyl-carrier-protein] C-acyltransferase (decarboxylating), EC 2.3.1.41
   9-methyl-decanoyl-ACP + proton + Malonyl-[acyl-carrier protein] => 11-methyl-3-oxo-dodecanoyl-ACP + acyl carrier protein + Carbon dioxide  (cytosol)
   Genes: SDSE_RS19450 and SDSE_RS19475

30. 11-methyl-3-oxo-dodecanoyl-ACPNADP+ oxidoreductase, EC 1.1.1.100
   11-methyl-3-oxo-dodecanoyl-ACP + proton + Nicotinamide adenine dinucleotide phosphate - reduced <=> 11-methyl-3-hydroxy-dodecanoyl-ACP + Nicotinamide adenine dinucleotide phosphate  (cytosol)
   Genes: SDSE_RS19455 or SDSE_RS12980

31. 11-methyl-3-hydroxy-dodecanoyl-ACP hydro-lyase, EC 4.2.1.59
   11-methyl-3-hydroxy-dodecanoyl-ACP => 11-methyl-trans-dodec-2-enoyl-ACP + Water  (cytosol)

32. 11-methyl-trans-dodec-2-enoyl-ACPNAD+ oxidoreductase (A-specific), EC 1.3.1.9
   11-methyl-trans-dodec-2-enoyl-ACP + proton + Nicotinamide adenine dinucleotide - reduced => 11-methyl-dodecanoyl-ACP + Nicotinamide adenine dinucleotide  (cytosol)

33. 11-methyl-dodecanoyl-ACPmalonyl-[acyl-carrier-protein] C-acyltransferase (decarboxylating), EC 2.3.1.41
   11-methyl-dodecanoyl-ACP + proton + Malonyl-[acyl-carrier protein] => 13-methyl-3-oxo-tetra-decanoyl-ACP + acyl carrier protein + Carbon dioxide  (cytosol)
   Genes: SDSE_RS19475 and SDSE_RS19450

34. 13-methyl-3-oxo-tetra-decanoyl-ACPNADP+ oxidoreductase, EC 1.1.1.100
   13-methyl-3-oxo-tetra-decanoyl-ACP + proton + Nicotinamide adenine dinucleotide phosphate - reduced <=> 13-methyl-3-hydroxy-tetra-decanoyl-ACP + Nicotinamide adenine dinucleotide phosphate  (cytosol)
   Genes: SDSE_RS12980 or SDSE_RS19455

35. 13-methyl-3-hydroxy-tetra-decanoyl-ACP hydro-lyase, EC 4.2.1.59
   13-methyl-3-hydroxy-tetra-decanoyl-ACP => 13-methyl-trans-tetra-dec-2-enoyl-ACP + Water  (cytosol)

36. 13-methyl-trans-tetra-dec-2-enoyl-ACPNAD+ oxidoreductase (A-specific), EC 1.3.1.9
   13-methyl-trans-tetra-dec-2-enoyl-ACP + proton + Nicotinamide adenine dinucleotide - reduced => 13-methyl-tetra-decanoyl-ACP + Nicotinamide adenine dinucleotide  (cytosol)

37. 13-methyl-tetra-decanoyl-ACPmalonyl-[acyl-carrier-protein] C-acyltransferase (decarboxylating), EC 2.3.1.41
   13-methyl-tetra-decanoyl-ACP + proton + Malonyl-[acyl-carrier protein] => 15-methyl-3-oxo-hexa-decanoyl-ACP + acyl carrier protein + Carbon dioxide  (cytosol)
   Genes: SDSE_RS19450 and SDSE_RS19475

38. 15-methyl-3-oxo-hexa-decanoyl-ACPNADP+ oxidoreductase, EC 1.1.1.100
   15-methyl-3-oxo-hexa-decanoyl-ACP + proton + Nicotinamide adenine dinucleotide phosphate - reduced <=> 15-methyl-3-hydroxy-hexa-decanoyl-ACP + Nicotinamide adenine dinucleotide phosphate  (cytosol)
   Genes: SDSE_RS19455 or SDSE_RS12980

39. 15-methyl-3-hydroxy-hexa-decanoyl-ACP hydro-lyase, EC 4.2.1.59
   15-methyl-3-hydroxy-hexa-decanoyl-ACP => 15-methyl-trans-hexa-dec-2-enoyl-ACP + Water  (cytosol)

40. 15-methyl-trans-hexa-dec-2-enoyl-ACPNAD+ oxidoreductase (A-specific), EC 1.3.1.9
   15-methyl-trans-hexa-dec-2-enoyl-ACP + proton + Nicotinamide adenine dinucleotide - reduced => 15-methyl-hexa-decanoyl-ACP + Nicotinamide adenine dinucleotide  (cytosol)

41. 4-methyl-3-oxo-hexanoyl-ACPmalonyl-[acyl-carrier-protein] C-acyltransferase (decarboxylating), EC 2.3.1.41
   2-methylbutanoyl-ACP,2-methylbutyryl-ACP + proton + Malonyl-[acyl-carrier protein] => 4-methyl-3-oxo-hexanoyl-ACP + acyl carrier protein + Carbon dioxide  (cytosol)
   Genes: SDSE_RS19450 and SDSE_RS19475

42. 4-methyl-3-oxo-hexanoyl-ACPNADP+ oxidoreductase, EC 1.1.1.100
   4-methyl-3-oxo-hexanoyl-ACP + proton + Nicotinamide adenine dinucleotide phosphate - reduced <=> 4-methyl-3-hydroxy-hexanoyl-ACP + Nicotinamide adenine dinucleotide phosphate  (cytosol)
   Genes: SDSE_RS19455 or SDSE_RS12980

43. 4-methyl-3-hydroxy-hexanoyl-ACP hydro-lyase, EC 4.2.1.59
   4-methyl-3-hydroxy-hexanoyl-ACP => 4-methyl-trans-hex-2-enoyl-ACP + Water  (cytosol)

44. 4-methyl-trans-hex-2-enoyl-ACPNAD+ oxidoreductase (A-specific), EC 1.3.1.9
   4-methyl-trans-hex-2-enoyl-ACP + proton + Nicotinamide adenine dinucleotide - reduced => 4-methyl-hexanoyl-ACP + Nicotinamide adenine dinucleotide  (cytosol)

45. 4-methyl-hexanoyl-ACPmalonyl-[acyl-carrier-protein] C-acyltransferase (decarboxylating), EC 2.3.1.41
   4-methyl-hexanoyl-ACP + proton + Malonyl-[acyl-carrier protein] => 6-methyl-3-oxo-octanoyl-ACP + acyl carrier protein + Carbon dioxide  (cytosol)
   Genes: SDSE_RS19475 and SDSE_RS19450

46. 6-methyl-3-oxo-octanoyl-ACPNADP+ oxidoreductase, EC 1.1.1.100
   6-methyl-3-oxo-octanoyl-ACP + proton + Nicotinamide adenine dinucleotide phosphate - reduced <=> 6-methyl-3-hydroxy-octanoyl-ACP + Nicotinamide adenine dinucleotide phosphate  (cytosol)
   Genes: SDSE_RS12980 or SDSE_RS19455

47. 6-methyl-3-hydroxy-octanoyl-ACP hydro-lyase, EC 4.2.1.59
   6-methyl-3-hydroxy-octanoyl-ACP => 6-methyl-trans-oct-2-enoyl-ACP + Water  (cytosol)

48. 6-methyl-trans-oct-2-enoyl-ACPNAD+ oxidoreductase (A-specific), EC 1.3.1.9
   6-methyl-trans-oct-2-enoyl-ACP + proton + Nicotinamide adenine dinucleotide - reduced => 6-methyl-octanoyl-ACP + Nicotinamide adenine dinucleotide  (cytosol)

49. 6-methyl-octanoyl-ACPmalonyl-[acyl-carrier-protein] C-acyltransferase (decarboxylating), EC 2.3.1.41
   6-methyl-octanoyl-ACP + proton + Malonyl-[acyl-carrier protein] => 8-methyl-3-oxo-decanoyl-ACP + acyl carrier protein + Carbon dioxide  (cytosol)
   Genes: SDSE_RS19450 and SDSE_RS19475

50. 8-methyl-3-oxo-decanoyl-ACPNADP+ oxidoreductase, EC 1.1.1.100
   8-methyl-3-oxo-decanoyl-ACP + proton + Nicotinamide adenine dinucleotide phosphate - reduced <=> 8-methyl-3-hydroxy-decanoyl-ACP + Nicotinamide adenine dinucleotide phosphate  (cytosol)
   Genes: SDSE_RS19455 or SDSE_RS12980

51. 8-methyl-3-hydroxy-decanoyl-ACP hydro-lyase, EC 4.2.1.59
   8-methyl-3-hydroxy-decanoyl-ACP => 8-methyl-trans-dec-2-enoyl-ACP + Water  (cytosol)

52. 8-methyl-trans-dec-2-enoyl-ACPNAD+ oxidoreductase (A-specific), EC 1.3.1.9
   8-methyl-trans-dec-2-enoyl-ACP + proton + Nicotinamide adenine dinucleotide - reduced => 8-methyl-decanoyl-ACP + Nicotinamide adenine dinucleotide  (cytosol)

53. 8-methyl-decanoyl-ACPmalonyl-[acyl-carrier-protein] C-acyltransferase (decarboxylating), EC 2.3.1.41
   8-methyl-decanoyl-ACP + proton + Malonyl-[acyl-carrier protein] => 10-methyl-3-oxo-dodecanoyl-ACP + acyl carrier protein + Carbon dioxide  (cytosol)
   Genes: SDSE_RS19475 and SDSE_RS19450

54. 10-methyl-3-oxo-dodecanoyl-ACPNADP+ oxidoreductase, EC 1.1.1.100
   10-methyl-3-oxo-dodecanoyl-ACP + proton + Nicotinamide adenine dinucleotide phosphate - reduced <=> 10-methyl-3-hydroxy-dodecanoyl-ACP + Nicotinamide adenine dinucleotide phosphate  (cytosol)
   Genes: SDSE_RS12980 or SDSE_RS19455

55. 10-methyl-3-hydroxy-dodecanoyl-ACP hydro-lyase, EC 4.2.1.59
   10-methyl-3-hydroxy-dodecanoyl-ACP => 10-methyl-trans-dodec-2-enoyl-ACP + Water  (cytosol)

56. 10-methyl-trans-dodec-2-enoyl-ACPNAD+ oxidoreductase (A-specific), EC 1.3.1.9
   10-methyl-trans-dodec-2-enoyl-ACP + proton + Nicotinamide adenine dinucleotide - reduced => 10-methyl-dodecanoyl-ACP + Nicotinamide adenine dinucleotide  (cytosol)

57. 10-methyl-dodecanoyl-ACPmalonyl-[acyl-carrier-protein] C-acyltransferase (decarboxylating), EC 2.3.1.41
   10-methyl-dodecanoyl-ACP + proton + Malonyl-[acyl-carrier protein] => 12-methyl-3-oxo-tetra-decanoyl-ACP + acyl carrier protein + Carbon dioxide  (cytosol)
   Genes: SDSE_RS19450 and SDSE_RS19475

58. 12-methyl-3-oxo-tetra-decanoyl-ACPNADP+ oxidoreductase, EC 1.1.1.100
   12-methyl-3-oxo-tetra-decanoyl-ACP + proton + Nicotinamide adenine dinucleotide phosphate - reduced <=> 12-methyl-3-hydroxy-tetra-decanoyl-ACP + Nicotinamide adenine dinucleotide phosphate  (cytosol)
   Genes: SDSE_RS19455 or SDSE_RS12980

59. 12-methyl-3-hydroxy-tetra-decanoyl-ACP hydro-lyase, EC 4.2.1.59
   12-methyl-3-hydroxy-tetra-decanoyl-ACP => 12-methyl-trans-tetra-dec-2-enoyl-ACP + Water  (cytosol)

60. 12-methyl-trans-tetra-dec-2-enoyl-ACPNAD+ oxidoreductase (A-specific), EC 1.3.1.9
   12-methyl-trans-tetra-dec-2-enoyl-ACP + proton + Nicotinamide adenine dinucleotide - reduced => 12-methyl-tetra-decanoyl-ACP + Nicotinamide adenine dinucleotide  (cytosol)

61. 12-methyl-tetra-decanoyl-ACPmalonyl-[acyl-carrier-protein] C-acyltransferase (decarboxylating), EC 2.3.1.41
   12-methyl-tetra-decanoyl-ACP + proton + Malonyl-[acyl-carrier protein] => 14-methyl-3-oxo-hexa-decanoyl-ACP + acyl carrier protein + Carbon dioxide  (cytosol)
   Genes: SDSE_RS19450 and SDSE_RS19475

62. 14-methyl-3-oxo-hexa-decanoyl-ACPNADP+ oxidoreductase, EC 1.1.1.100
   14-methyl-3-oxo-hexa-decanoyl-ACP + proton + Nicotinamide adenine dinucleotide phosphate - reduced <=> 14-methyl-3-hydroxy-hexa-decanoyl-ACP + Nicotinamide adenine dinucleotide phosphate  (cytosol)
   Genes: SDSE_RS12980 or SDSE_RS19455

63. 14-methyl-3-hydroxy-hexa-decanoyl-ACP hydro-lyase, EC 4.2.1.59
   14-methyl-3-hydroxy-hexa-decanoyl-ACP => 14-methyl-trans-hexa-dec-2-enoyl-ACP + Water  (cytosol)

64. 14mtpalm2eACP[c][e]:nad[c]P+ oxidoreductase (A-specific), EC 1.3.1.10
   14-methyl-trans-hexa-dec-2-enoyl-ACP + proton + Nicotinamide adenine dinucleotide phosphate - reduced => 14-methyl-hexa-decanoyl-ACP + Nicotinamide adenine dinucleotide phosphate  (cytosol)

65. 4-methyl-pentanoyl-ACPmalonyl-[acyl-carrier-protein] C-acyltransferase (decarboxylating), EC 2.3.1.41
   4-methyl-pentanoyl-ACP + proton + Malonyl-[acyl-carrier protein] => 6-methyl-3-oxo-heptanoyl-ACP + acyl carrier protein + Carbon dioxide  (cytosol)
   Genes: SDSE_RS19475 and SDSE_RS19450

66. 6-methyl-3-oxo-heptanoyl-ACPNADP+ oxidoreductase, EC 1.1.1.100
   6-methyl-3-oxo-heptanoyl-ACP + proton + Nicotinamide adenine dinucleotide phosphate - reduced <=> 6-methyl-3-hydroxy-heptanoyl-ACP + Nicotinamide adenine dinucleotide phosphate  (cytosol)
   Genes: SDSE_RS12980 or SDSE_RS19455

67. 3-oxoacyl-[acyl-carrier-protein] synthase (n-C6:0), EC 2.3.1.41
   Butyryl-ACP (n-C4:0ACP) + proton + Malonyl-[acyl-carrier protein] => 3-Oxohexanoyl-[acyl-carrier protein] + acyl carrier protein + Carbon dioxide  (cytosol)
   Genes: SDSE_RS19475 and SDSE_RS19450

68. 3-oxoacyl-[acyl-carrier-protein] reductase (n-C6:0), EC 1.1.1.100
   3-Oxohexanoyl-[acyl-carrier protein] + proton + Nicotinamide adenine dinucleotide phosphate - reduced <=> (R)-3-Hydroxyhexanoyl-[acyl-carrier protein] + Nicotinamide adenine dinucleotide phosphate  (cytosol)
   Genes: SDSE_RS12980 or SDSE_RS19455

69. 6-methyl-heptanoyl-ACPmalonyl-[acyl-carrier-protein] C-acyltransferase (decarboxylating), EC 2.3.1.41
   6-methyl-heptanoyl-ACP + proton + Malonyl-[acyl-carrier protein] => 8-methyl-3-oxo-nonanoyl-ACP + acyl carrier protein + Carbon dioxide  (cytosol)
   Genes: SDSE_RS19450 and SDSE_RS19475

70. 8-methyl-3-oxo-nonanoyl-ACPNADP+ oxidoreductase, EC 1.1.1.100
   8-methyl-3-oxo-nonanoyl-ACP + proton + Nicotinamide adenine dinucleotide phosphate - reduced <=> 8-methyl-3-hydroxy-nonanoyl-ACP + Nicotinamide adenine dinucleotide phosphate  (cytosol)
   Genes: SDSE_RS19455 or SDSE_RS12980

71. 3-oxoacyl-[acyl-carrier-protein] synthase (n-C8:0), EC 2.3.1.41
   proton + Hexanoyl-ACP (n-C6:0ACP) + Malonyl-[acyl-carrier protein] => 3-Oxooctanoyl-[acyl-carrier protein] + acyl carrier protein + Carbon dioxide  (cytosol)
   Genes: SDSE_RS19475 and SDSE_RS19450

72. 3-oxoacyl-[acyl-carrier-protein] reductase (n-C8:0), EC 1.1.1.100
   3-Oxooctanoyl-[acyl-carrier protein] + proton + Nicotinamide adenine dinucleotide phosphate - reduced <=> (R)-3-Hydroxyoctanoyl-[acyl-carrier protein] + Nicotinamide adenine dinucleotide phosphate  (cytosol)
   Genes: SDSE_RS12980 or SDSE_RS19455

73. 8-methyl-nonanoyl-ACPmalonyl-[acyl-carrier-protein] C-acyltransferase (decarboxylating), EC 2.3.1.41
   8-methyl-nonanoyl-ACP + proton + Malonyl-[acyl-carrier protein] => 10-methyl-3-oxo-undecanoyl-ACP + acyl carrier protein + Carbon dioxide  (cytosol)
   Genes: SDSE_RS19450 and SDSE_RS19475

74. 10-methyl-3-oxo-undecanoyl-ACPNADP+ oxidoreductase, EC 1.1.1.100
   10-methyl-3-oxo-undecanoyl-ACP + proton + Nicotinamide adenine dinucleotide phosphate - reduced <=> 10-methyl-3-hydroxy-undecanoyl-ACP + Nicotinamide adenine dinucleotide phosphate  (cytosol)
   Genes: SDSE_RS19455 or SDSE_RS12980

75. 3-hydroxyacyl-CoA dehydratase (3-hydroxyisobutyryl-CoA), EC 4.2.1.17
   2-Methylprop-2-enoyl-CoA + Water => (S)-3-Hydroxyisobutyryl-CoA  (cytosol)
   Genes: SDSE_RS18800 or (SDSE_RS18800 or I6H74_RS03580)

76. 2-Methylprop-2-enoyl-CoA (2-Methylbut-2-enoyl-CoA), EC 4.2.1.17
   2-methylcrotonoyl-CoA(4-) + Water <=> (2S,3S)-3-hydroxy-2-methylbutanoyl-CoA(4-)  (cytosol)
   Genes: I6H74_RS03580 or SDSE_RS18800

77. 3-hydroxyacyl-CoA dehydrogenase (2-Methylacetoacetyl-CoA), EC 1.1.1.35
   (2S,3S)-3-hydroxy-2-methylbutanoyl-CoA(4-) + Nicotinamide adenine dinucleotide <=> 2-methylacetoacetyl-CoA(4-) + proton + Nicotinamide adenine dinucleotide - reduced  (cytosol)
   Genes: (unknown gene and SDSE_RS18800) or SDSE_RS18800

78. Fatty-Acid- Coenzyme A Ligase (Tetradecanoate), EC 6.2.1.3
   ATP + Coenzyme A + tetradecanoate (n-C14:0) => AMP + Diphosphate + Tetradecanoyl-CoA (n-C14:0CoA)  (cytosol)
   Genes: WP_012766675.1 or SDSE_RS13380 or SDSE_RS18785

79. C160 Fatty Acid Activation, EC 6.2.1.3
   ATP + Coenzyme A + Hexadecanoate (n-C16:0) => AMP + Palmitoyl-CoA (n-C16:0CoA) + Diphosphate  (cytosol)
   Genes: SDSE_RS18785 or WP_012766675.1 or SDSE_RS13380

80. Fatty-Acid- Coenzyme A Ligase (Hexadecenoate)
   ATP + Coenzyme A + Hexadecenoate (n-C16:1) <=> AMP + Hexadecenoyl-CoA (n-C16:1CoA) + Diphosphate  (cytosol)
   Genes: SDSE_RS18785 or SDSE_RS13380 or WP_012766675.1

81. C180 Fatty Acid Activation, EC 6.2.1.3
   ATP + Coenzyme A + octadecanoate (n-C18:0) => AMP + Diphosphate + Stearoyl-CoA (n-C18:0CoA)  (cytosol)
   Genes: SDSE_RS18785 or SDSE_RS13380 or WP_012766675.1

82. C181 Fatty Acid Activation, EC 6.2.1.3
   ATP + Coenzyme A + octadecenoate (n-C18:1) => AMP + Octadecenoyl-CoA (n-C18:1CoA) + Diphosphate  (cytosol)
   Genes: SDSE_RS18785 or WP_012766675.1 or SDSE_RS13380

83. fatty-acid--CoA ligase (ANTEISO15), EC 6.2.1.3
   ATP + Coenzyme A + Fatty acid (Anteiso-C15:0) <=> fa4coa,Anteiso-C15:0 CoA Anteisopentadecanoyl-CoA + AMP + Diphosphate  (cytosol)
   Genes: WP_012766675.1 or SDSE_RS13380 or SDSE_RS18785

84. fatty-acid--CoA ligase (ANTEISO17), EC 6.2.1.3
   ATP + Coenzyme A + Fatty acid (Anteiso-C17:0) <=> fa12coa,Anteiso-C17:0 CoA Anteisoheptadecanoyl-CoA + AMP + Diphosphate  (cytosol)
   Genes: SDSE_RS18785 or WP_012766675.1 or SDSE_RS13380

85. fatty-acid--CoA ligase (ISO14), EC 6.2.1.3
   ATP + Coenzyme A + Fatty acid (Iso-C14:0) <=> AMP + fa1coa,Iso-C14:0 CoA Isotetradecanoyl-CoA + Diphosphate  (cytosol)
   Genes: SDSE_RS13380 or WP_012766675.1 or SDSE_RS18785

86. fatty-acid--CoA ligase (ISO15), EC 6.2.1.3
   ATP + Coenzyme A + Fatty acid (Iso-C15:0) <=> AMP + fa3coa,Iso-C15:0 CoA Isopentadecanoyl-CoA + Diphosphate  (cytosol)
   Genes: SDSE_RS18785 or WP_012766675.1 or SDSE_RS13380

87. fatty-acid--CoA ligase (ISO16), EC 6.2.1.3
   ATP + Coenzyme A + Fatty acid (iso-C16:0) <=> AMP + fa6coa,Iso-C16:0 CoA Isohexadecanoyl-CoA + Diphosphate  (cytosol)
   Genes: SDSE_RS18785 or WP_012766675.1 or SDSE_RS13380

88. fatty-acid--CoA ligase (ISO17), EC 6.2.1.3
   ATP + Coenzyme A + Fatty acid (Iso-C17:0) <=> AMP + fa11coa, Iso-C17:0 CoA Isoheptadecanoyl-CoA + Diphosphate  (cytosol)
   Genes: SDSE_RS18785 or WP_012766675.1 or SDSE_RS13380

89. 3-hydroxyacyl-CoA dehydrogenase (acetoacetyl-CoA), EC 1.1.1.35
   Acetoacetyl-CoA + proton + Nicotinamide adenine dinucleotide - reduced <=> (S)-3-hydroxybutanoyl-CoA(4-) + Nicotinamide adenine dinucleotide  (cytosol)
   Genes: (SDSE_RS18800 and unknown gene) or SDSE_RS18800

90. 3-hydroxyacyl-CoA dehydratase (3-hydroxybutanoyl-CoA), EC 4.2.1.17
   (S)-3-hydroxybutanoyl-CoA(4-) <=> crotonoyl-CoA(4-) + Water  (cytosol)
   Genes: SDSE_RS18800 or I6H74_RS03580

91. 3-hydroxyacyl-CoA dehydrogenase (3-oxohexanoyl-CoA), EC 1.1.1.35
   3-Oxohexanoyl-CoA + proton + Nicotinamide adenine dinucleotide - reduced <=> (S)-3-Hydroxyhexanoyl-CoA + Nicotinamide adenine dinucleotide  (cytosol)
   Genes: (unknown gene and SDSE_RS18800) or SDSE_RS18800

92. 3-hydroxyacyl-CoA dehydrogenase (3-oxooctanoyl-CoA), EC 1.1.1.35
   3-Oxooctanoyl-CoA + proton + Nicotinamide adenine dinucleotide - reduced <=> (S)-3-Hydroxyoctanoyl-CoA + Nicotinamide adenine dinucleotide  (cytosol)
   Genes: (unknown gene and SDSE_RS18800) or SDSE_RS18800

93. 3-hydroxyacyl-CoA dehydratase (3-hydroxyoctanoyl-CoA), EC 4.2.1.17
   (S)-3-Hydroxyoctanoyl-CoA <=> Water + trans-Oct-2-enoyl-CoA  (cytosol)
   Genes: I6H74_RS03580 or SDSE_RS18800

94. 3-hydroxyacyl-CoA dehydrogenase (3-oxodecanoyl-CoA), EC 1.1.1.35
   3-Oxodecanoyl-CoA + proton + Nicotinamide adenine dinucleotide - reduced <=> (S)-3-Hydroxydecanoyl-CoA + Nicotinamide adenine dinucleotide  (cytosol)
   Genes: (unknown gene and SDSE_RS18800) or SDSE_RS18800

95. 3-hydroxyacyl-CoA dehydratase (3-hydroxydecanoyl-CoA), EC 4.2.1.17
   (S)-3-Hydroxydecanoyl-CoA <=> trans-Dec-2-enoyl-CoA + Water  (cytosol)
   Genes: SDSE_RS18800 or I6H74_RS03580

96. 3-hydroxyacyl-CoA dehydrogenase (3-oxododecanoyl-CoA), EC 1.1.1.35
   3-Oxododecanoyl-CoA + proton + Nicotinamide adenine dinucleotide - reduced <=> (S)-3-Hydroxydodecanoyl-CoA + Nicotinamide adenine dinucleotide  (cytosol)
   Genes: (unknown gene and SDSE_RS18800) or SDSE_RS18800

97. 3-hydroxyacyl-CoA dehydratase (3-hydroxydodecanoyl-CoA), EC 4.2.1.17
   (S)-3-Hydroxydodecanoyl-CoA <=> trans-Dodec-2-enoyl-CoA + Water  (cytosol)
   Genes: I6H74_RS03580 or SDSE_RS18800

98. 3-hydroxyacyl-CoA dehydrogenase (3-oxotetradecanoyl-CoA), EC 1.1.1.35
   3-Oxotetradecanoyl-CoA + proton + Nicotinamide adenine dinucleotide - reduced <=> (S)-3-Hydroxytetradecanoyl-CoA + Nicotinamide adenine dinucleotide  (cytosol)
   Genes: (unknown gene and SDSE_RS18800) or SDSE_RS18800

99. 3-hydroxyacyl-CoA dehydratase (3-hydroxytetradecanoyl-CoA), EC 4.2.1.17
   (S)-3-Hydroxytetradecanoyl-CoA <=> Water + trans-Tetradec-2-enoyl-CoA  (cytosol)
   Genes: SDSE_RS18800 or I6H74_RS03580

100. 3-hydroxyacyl-CoA dehydrogenase (3-oxohexadecanoyl-CoA), EC 1.1.1.35
   3-oxopalmitoyl-CoA(4-) + proton + Nicotinamide adenine dinucleotide - reduced <=> (S)-3-Hydroxyhexadecanoyl-CoA + Nicotinamide adenine dinucleotide  (cytosol)
   Genes: (unknown gene and SDSE_RS18800) or SDSE_RS18800

101. 3-hydroxyacyl-CoA dehydratase (3-hydroxyhexadecanoyl-CoA), EC 4.2.1.17
   (S)-3-Hydroxyhexadecanoyl-CoA <=> Water + trans-Hexadec-2-enoyl-CoA  (cytosol)
   Genes: SDSE_RS18800 or I6H74_RS03580

102. 3-hydroxyadipyl-CoA dehydrogenase (NADH), EC 1.1.1.35
   (3S)-3-Hydroxyadipyl-CoA + Nicotinamide adenine dinucleotide => proton + Nicotinamide adenine dinucleotide - reduced + 3-Oxoadipyl-CoA  (cytosol)
   Genes: (SDSE_RS18800 and unknown gene) or SDSE_RS18800

103. beta-ketoacyl-ACP synthase, EC 2.3.1.41
   Acetyl-ACP + proton + Malonyl-[acyl-carrier protein] => acyl carrier protein + Acetoacetyl-ACP + Carbon dioxide  (cytosol)
   Genes: SDSE_RS19450 and SDSE_RS19475

104. 3-oxoacyl-[acyl-carrier-protein] reductase (n-C4:0), EC 1.1.1.100
   Acetoacetyl-ACP + proton + Nicotinamide adenine dinucleotide phosphate - reduced <=> (3R)-3-Hydroxyacyl-[acyl-carrier protein] + Nicotinamide adenine dinucleotide phosphate  (cytosol)
   Genes: SDSE_RS12980 or SDSE_RS19455

Genes: SDSE_RS19455, SDSE_RS12980, SDSE_RS19450, SDSE_RS19475, SDSE_RS18800, I6H74_RS03580, WP_012766675.1, SDSE_RS13380, SDSE_RS18785